AGORA2 Escherichia coli P0302293 8: NAD metabolism
Organism: Escherichia coli P0302293 8
18 reactions and 16 genes.

1. L-aspartate oxidase, EC 1.4.3.16
   L-aspartate + H2O + O2 => Hydrogen peroxide + Ammonium + Oxaloacetate  (cytosol)
   Genes: ECP03022938_RS09600

2. L-aspartate oxidase, EC 1.4.3.16
   L-aspartate + Fumarate => H+ + Iminoaspartate + Succinate  (cytosol)

3. quinolinate synthase, EC 4.1.99.-
   Dihydroxyacetone phosphate + Iminoaspartate => 2 H2O + phosphate + quinolinate(2-)  (cytosol)
   Genes: 1116077.3.2829.peg

4. Nicotinate-Nucleotide Diphosphorylase (Carboxylating), EC 2.4.2.19
   2 H+ + 5-Phospho-alpha-D-ribose 1-diphosphate + quinolinate(2-) => CO2 + Nicotinate D-ribonucleotide + Diphosphate  (cytosol)
   Genes: 1116077.3.341.peg

5. Nicotinate-Nucleotide Adenylyltransferase, EC 2.7.7.1, 2.7.7.18
   ATP + H+ + Nicotinate D-ribonucleotide => Deamino-NAD+ + Diphosphate  (cytosol)
   Genes: 1116077.3.911_4.peg

6. NAD synthase (nh3), EC 6.3.1.5, 6.3.5.1
   ATP + Deamino-NAD+ + Ammonium => AMP + H+ + NAD+ + Diphosphate  (cytosol)
   Genes: 1116077.3.2057.peg

7. Nicotinate-nucleotide dimethylbenzimidazole phosphoribosyltransferase, EC 2.4.2.21
   5,6-Dimethylbenzimidazole + Nicotinate D-ribonucleotide => N1-(5-Phospho-alpha-D-ribosyl)-5,6-dimethylbenzimidazole + H+ + Nicotinate  (cytosol)
   Genes: ECP03022938_RS12600

8. NAPRTase, EC 2.4.2.11
   H+ + Nicotinate + 5-Phospho-alpha-D-ribose 1-diphosphate => Nicotinate D-ribonucleotide + Diphosphate  (cytosol)
   Genes: ECP03022938_RS18070

9. Nicotinate D-Ribonucleotide Phosphohydrolase, EC 3.1.3.-, 3.1.3.5
   H2O + Nicotinate D-ribonucleotide => Nicotinate D-ribonucleoside + phosphate  (cytosol)
   Genes: ECP03022938_RS20265

10. nucleotide phosphatase, EC 2.4.2.1
   H+ + Nicotinate + alpha-D-Ribose 1-phosphate <=> Nicotinate D-ribonucleoside + phosphate  (cytosol)
   Genes: ECP03022938_RS00110

11. L-aspartate oxidase, EC 1.4.3.16
   L-aspartate + O2 => Hydrogen peroxide + H+ + Iminoaspartate  (cytosol)
   Genes: 1116077.3.3091.peg

12. NAD Kinase, EC 2.7.1.23
   ATP + NAD+ => ADP + H+ + NADP+  (cytosol)
   Genes: ECP03022938_RS09425

13. NAD kinase (dTTP), EC 2.7.1.23
   dTTP + NAD+ => dTDP + H+ + NADP+  (cytosol)
   Genes: ECP03022938_RS09425

14. nicotinamide-nucleotide adenylyltransferase, EC 2.7.7.1, 2.7.7.18
   ATP + H+ + NMN => NAD+ + Diphosphate  (cytosol)
   Genes: ECP03022938_RS00080

15. NMN phosphatase, EC 3.1.3.2
   ADP + H+ + NMN => ATP + N-Ribosylnicotinamide  (cytosol)
   Genes: ECP03022938_RS00080

16. Purine-Nucleoside Phosphorylase, EC 2.4.2.-, 2.4.2.1
   phosphate + N-Ribosylnicotinamide <=> H+ + Nicotinamide + alpha-D-Ribose 1-phosphate  (cytosol)
   Genes: ECP03022938_RS00110

17. nicotinamidase, EC 3.5.1.19
   H2O + Nicotinamide => Nicotinate + Ammonium  (cytosol)
   Genes: ECP03022938_RS14215

18. NAD(P) transhydrogenase (B-specific), EC 1.6.1.1
   NAD+ + NADPH <=> NADH + NADP+  (cytosol)
   Genes: ECP03022938_RS02515 or ECP03022938_RS15035 or ECP03022938_RS15040